One subsystem of AGORA2 Acinetobacter baumannii NIPH 2061, a genome-scale metabolic model of Acinetobacter baumannii NIPH 2061, version 2.01: 4 reactions and 6 genes.

1. 2,5-dioxopentanoate:NADP+ 5-oxidoreductase, EC 1.2.1.3, 1.2.1.26
   2,5-Dioxopentanoate + H2O + NADP+ ⇌ 2-Oxoglutarate + 2 H+ + NADPH  (cytosol)
   Genes: F977_RS14880 or F977_RS14585 or F977_RS11870

2. arabinose-5-phosphate isomerase, EC 5.3.1.13
   D-ribulose 5-phosphate(2-) ⇌ D-Arabinose 5-phosphate  (cytosol)
   Genes: F977_RS11375

3. L-ribulose-5-phosphate 3-epimerase, EC 5.1.3.22, 5.-.-.-
   L-Ribulose 5-phosphate ⇌ L-Xylulose 5-phosphate  (cytosol)
   Genes: 1217645.3.659_38.peg

4. D-Xylonate hydro-lyase, EC 4.2.1.82
   D-Xylonate → 2-Dehydro-3-deoxy-D-xylonate + H2O  (cytosol)
   Genes: F977_RS14580

Subsystem: Pentose and glucuronate interconversions